One subsystem of Path2Models BMID000000141530, a genome-scale metabolic model of Arthrobacter chlorophenolicus (strain A6 / ATCC 700700 / DSM 12829 / JCM 12360): 23 reactions and 44 genes.
The model assigns no subsystems; reactions are grouped by the KEGG pathway of their KEGG reaction, so a group may be only a fragment of its pathway. Arrows are two-way because the pipeline did not curate directions.

1. succinyl-CoA:acetoacetate CoA-transferase, EC 2.8.3.5
   acetoacetate + succinyl-CoA(5-) ⇌ acetoacetyl-CoA(4-) + succinate(2-)  (intracellular)
   Genes: Achl_0647 or Achl_0649 or Achl_1406 or Achl_1407

2. Acetyl-CoA:acetyl-CoA C-acetyltransferase, EC 2.3.1.16, 2.3.1.9
   CoA + acetoacetyl-CoA(4-) ⇌ 2 acetyl-CoA(4-)  (intracellular)
   Genes: Achl_0646 or Achl_1852 or Achl_1891 or Achl_2699

3. (S)-3-hydroxy-3-methylglutaryl-CoA acetoacetate-lyase (acetyl-CoA-forming), EC 4.1.3.4
   acetoacetate + acetyl-CoA(4-) ⇌ (3S)-3-hydroxy-3-methylglutaryl-CoA(5-)  (intracellular)
   Genes: Achl_0192

4. acetyl-CoA:propanoyl-CoA 2-C-acetyltransferase, EC 2.3.1.16, 2.3.1.9
   CoA + 2-methylacetoacetyl-CoA(4-) ⇌ acetyl-CoA(4-) + propionyl-CoA(4-)  (intracellular)
   Genes: Achl_1648

5. Propanoyl-CoA:carbon-dioxide ligase (ADP-forming), EC 6.4.1.3
   H(+) + (S)-methylmalonyl-CoA(5-) + ADP + phosphate ⇌ ATP + bicarbonate + propionyl-CoA(4-)  (intracellular)
   Genes: Achl_1325

6. 3-Methylcrotonoyl-CoA:carbon-dioxide ligase (ADP-forming), EC 6.4.1.4
   H(+) + ADP + phosphate + 3-methylglutaconyl-CoA ⇌ ATP + 3-methylbut-2-enoyl-CoA + bicarbonate  (intracellular)
   Genes: Achl_1403

7. 3-Hydroxyisopentyl-CoA hydro-lyase, EC 4.2.1.17
   H2O + 3-methylbut-2-enoyl-CoA ⇌ 3-hydroxyisovaleryl-CoA  (intracellular)
   Genes: Achl_0631 or Achl_0633

8. (S)-Methylmalonate semialdehyde:NAD+ oxidoreductase (CoA-propanoylating), EC 1.2.1.27
   CoA + NAD(+) + (S)-methylmalonate semialdehyde ⇌ NADH(2-) + CO(2) + propionyl-CoA(4-)  (intracellular)
   Genes: Achl_0630 or Achl_0940

9. R07603, EC 1.2.4.4
   2 H(+) + (S)-3-methyl-2-oxovalerate + Thiamine diphosphate ⇌ CO(2) + 2-Methyl-1-hydroxybutyl-TPP  (intracellular)
   Genes: Achl_0813 or Achl_1309 or Achl_1606

10. R07604, EC 1.2.4.4
   H(+) + [Dihydrolipoyllysine-residue (2-methylpropanoyl)transferase] S-(2-methylbutanoyl)dihydrolipoyllysine + Thiamine diphosphate ⇌ 2-Methyl-1-hydroxybutyl-TPP + Enzyme N6-(lipoyl)lysine  (intracellular)
   Genes: Achl_0813 or Achl_1309 or Achl_1606

11. enzyme N6-(dihydrolipoyl)lysine:NAD+ oxidoreductase, EC 1.8.1.4
   H(+) + NADH(2-) + Enzyme N6-(lipoyl)lysine ⇌ dihydrolipoylprotein + NAD(+)  (intracellular)
   Genes: Achl_0813 or Achl_1309 or Achl_1606 or Achl_1605 or Achl_2379 or Achl_1399 or Achl_1400 or Achl_1401 or Achl_2203 or Achl_2903 or Achl_2904 or Achl_2905 or Achl_3195 or Achl_3816 or Achl_3817 or Achl_3818

12. (S)-2-methylbutanoyl-CoA:enzyme N6-(dihydrolipoyl)lysine S-(2-methylbutanoyl)transferase, EC 2.3.1.168
   dihydrolipoylprotein + 2-methylbutanoyl-CoA ⇌ CoA + [Dihydrolipoyllysine-residue (2-methylpropanoyl)transferase] S-(2-methylbutanoyl)dihydrolipoyllysine  (intracellular)
   Genes: Achl_0813 or Achl_1309 or Achl_1606

13. (S)-Methylmalonate semialdehyde:NAD+ oxidoreductase, EC 1.2.1.3
   H2O + NAD(+) + (S)-methylmalonate semialdehyde ⇌ 2 H(+) + NADH(2-) + methylmalonate(2-)  (intracellular)
   Genes: Achl_0085 or Achl_2788 or Achl_3306

14. 3-Hydroxy-2-methylpropanoate:NAD+ oxidoreductase, EC 1.1.1.31, 1.1.1.35
   3-hydroxy-2-isobutyrate + NAD(+) ⇌ H(+) + NADH(2-) + (S)-methylmalonate semialdehyde  (intracellular)
   Genes: Achl_0632 or Achl_3332 or MetaCyc_GH1A_639_MONOMER

15. L-3-amino-isobutanoate:2-oxoglutarate aminotransferase, EC 2.6.1.22
   2-oxoglutarate + (S)-3-aminoisobutyric acid zwitterion ⇌ L-glutamate + (S)-methylmalonate semialdehyde  (intracellular)
   Genes: Achl_2798 or MetaCyc_GH1A_2855_MONOMER

16. L-Valine:2-oxoglutarate aminotransferase, EC 2.6.1.42, 2.6.1.6
   3-methyl-2-oxobutanoate + L-glutamate ⇌ L-valine zwitterion + 2-oxoglutarate  (intracellular)
   Genes: Achl_2267 or Achl_2553 or Achl_3862 or MetaCyc_GH1A_2314_MONOMER

17. L-Isoleucine:2-oxoglutarate aminotransferase, EC 2.6.1.42, 2.6.1.67
   2-oxoglutarate + L-isoleucine zwitterion ⇌ (S)-3-methyl-2-oxovalerate + L-glutamate  (intracellular)
   Genes: Achl_2267 or MetaCyc_GH1A_2314_MONOMER

18. L-Isoleucine:oxygen oxidoreductase (deaminating), EC 1.4.3.2
   H2O + L-isoleucine zwitterion + dioxygen ⇌ NH4(+) + hydrogen peroxide + (S)-3-methyl-2-oxovalerate  (intracellular)
   Genes: Achl_2267

19. L-leucine:NAD+ oxidoreductase (deaminating), EC 1.4.1.9
   H(+) + NADH(2-) + NH4(+) + 4-methyl-2-oxopentanoate ⇌ L-leucine zwitterion + H2O + NAD(+)  (intracellular)
   Genes: Achl_2267

20. L-Leucine:2-oxoglutarate aminotransferase, EC 2.6.1.42, 2.6.1.6, 2.6.1.67
   4-methyl-2-oxopentanoate + L-glutamate ⇌ L-leucine zwitterion + 2-oxoglutarate  (intracellular)
   Genes: Achl_2267 or MetaCyc_GH1A_2314_MONOMER

21. L-Valine:NAD+ oxidoreductase(deaminating), EC 1.4.1.23, 1.4.1.9
   H(+) + NADH(2-) + NH4(+) + 3-methyl-2-oxobutanoate ⇌ L-valine zwitterion + H2O + NAD(+)  (intracellular)
   Genes: Achl_2267 or Achl_2553 or Achl_3862

22. (2S,3S)-3-Hydroxy-2-methylbutanoyl-CoA hydro-liase, EC 4.2.1.17
   H2O + 2-methylbut-2-enoyl-CoA ⇌ (2S,3S)-3-hydroxy-2-methylbutanoyl-CoA(4-)  (intracellular)
   Genes: Achl_0631 or Achl_0633

23. (S)-3-Hydroxyisobutyryl-CoA hydro-lyase, EC 4.2.1.17
   H2O + methacrylyl-CoA ⇌ (S)-3-hydroxyisobutyryl-CoA  (intracellular)
   Genes: Achl_0631 or Achl_0633

Genes: Achl_0813, Achl_1309, Achl_1606, Achl_1605, Achl_2379, Achl_1399, Achl_1400, Achl_1401, Achl_2203, Achl_2903, Achl_2904, Achl_2905, Achl_3195, Achl_3816, Achl_3817, Achl_3818, Achl_0646, Achl_1852, Achl_1891, Achl_2699, Achl_0192, Achl_0647, Achl_0649, Achl_1406, Achl_1407, Achl_1403, Achl_0631, Achl_0633, Achl_2267, Achl_2553, Achl_3862, MetaCyc_GH1A_2314_MONOMER, Achl_1648, Achl_1325, Achl_0085, Achl_2788, Achl_3306, Achl_0630, Achl_0940, Achl_2798, MetaCyc_GH1A_2855_MONOMER, Achl_0632, Achl_3332, MetaCyc_GH1A_639_MONOMER

Subsystem: Valine, leucine and isoleucine degradation